Pathway: Metabolism of xenobiotics by cytochrome P450 - vog
KEGG pathway vog00980
Organism: vog
Projected from a reference pathway through KEGG orthologs, so not all of it need apply to this organism.
Only part of this genome's gene assignments is listed here.
Class: Metabolism > Xenobiotics biodegradation and metabolism

[Reactions]
  Chloral hydrate => Trichloroethanol. Chloral hydrate + NADH + H+ <=> Trichloroethanol + NAD+ + H2O (R07105, EC 1.1.1.1). Catalysed by S-(hydroxymethyl)glutathione dehydrogenase / alcohol dehydrogenase: LCH97_11500.
